One subsystem of Path2Models BMID000000140308, a genome-scale metabolic model of Leptospira borgpetersenii serovar Hardjo-bovis (strain JB197): 23 reactions and 38 genes.
The model assigns no subsystems; reactions are grouped by the KEGG pathway of their KEGG reaction, so a group may be only a fragment of its pathway. Arrows are two-way because the pipeline did not curate directions.

- ADP + phosphate + succinyl-CoA(5-) <=> CoA + succinate(2-) + ATP in the intracellular. Succinate:CoA ligase (ADP-forming) (EC 6.2.1.4, 6.2.1.5), encoded by LBJ_2273 or LBJ_2274.
- H(+) + succinate(2-) + FAD <=> H(+) + FADH2 + fumarate(2-) in the intracellular. Succinate:(acceptor) oxidoreductase (EC 1.3.5.1, 1.3.99.1), encoded by LBJ_1503 or LBJ_1504 or LBJ_1505.
- H2O + fumarate(2-) <=> (S)-malate in the intracellular. (S)-malate hydro-lyase (fumarate-forming) (EC 4.2.1.2), encoded by LBJ_0153.
- H(+) + NADH(2-) + oxaloacetate <=> NAD(+) + (S)-malate in the intracellular. (S)-malate:NAD+ oxidoreductase (EC 1.1.1.299, 1.1.1.37, 1.1.1.38), encoded by LBJ_1874.
- succinyl-CoA(5-) + (S)-malate <=> (S)-malyl-CoA + succinate(2-) in the intracellular. succinyl-CoA:malate CoA-transferase (EC 2.8.3.-), encoded by LBJ_2273 or LBJ_2274.
- H(+) + NADH(2-) + (6R)-5,10-methylenetetrahydrofolate <=> 5-methyltetrahydrofolate(2-) + NAD(+) in the intracellular. 5-methyltetrahydrofolate:NAD+ oxidoreductase (EC 1.5.1.20), encoded by LBJ_4004.
- H2O + cis-aconitate(3-) <=> isocitrate(3-) in the intracellular. isocitrate hydro-lyase (cis-aconitate-forming) (EC 4.2.1.3), encoded by LBJ_4240.
- CO(2) + 2-oxoglutarate + NADPH <=> NADP(+) + isocitrate(3-) in the intracellular. Isocitrate:NADP+ oxidoreductase (decarboxylating) (EC 1.1.1.42), encoded by LBJ_0210 or LBJ_2800.
- (6R)-5,10-methylenetetrahydrofolate + NADP(+) <=> (6R)-5,10-methenyltetrahydrofolate + NADPH in the intracellular. 5,10-methylenetetrahydrofolate:NADP+ oxidoreductase (EC 1.5.1.5), encoded by LBJ_1651.
- H2O + (6R)-5,10-methenyltetrahydrofolate <=> H(+) + 10-formyltetrahydrofolate(2-) in the intracellular. 5,10-Methenyltetrahydrofolate 5-hydrolase (decyclizing) (EC 3.5.4.9, 6.3.4.3), encoded by LBJ_1651.
- ATP + formate + (6S)-5,6,7,8-tetrahydrofolate <=> 10-formyltetrahydrofolate(2-) + ADP + phosphate in the intracellular. Formate:tetrahydrofolate ligase (ADP-forming) (EC 3.5.4.9, 6.3.4.3), encoded by LBJ_1329 or LBJ_1330 or LBJ_2952.
- H2O + cis-aconitate(3-) <=> citrate in the intracellular. citrate hydro-lyase (cis-aconitate-forming) (EC 4.2.1.3, 4.2.1.4), encoded by LBJ_4240.
- CoA + citrate + ATP <=> acetyl-CoA(4-) + oxaloacetate + ADP + phosphate in the intracellular. acetyl-CoA:oxaloacetate C-acetyltransferase [(pro-S)-carboxymethyl-forming, ADP-phosphorylating] (EC 2.3.3.8, 4.1.3.6), encoded by LBJ_0747 or LBJ_2538 or LBJ_2023.
- diphosphate(3-) + AMP + acetyl-CoA(4-) <=> CoA + acetate + ATP in the intracellular. Acetate:CoA ligase (AMP-forming) (EC 6.2.1.1), encoded by LBJ_2938.
- CoA + acetoacetyl-CoA(4-) <=> 2 acetyl-CoA(4-) in the intracellular. Acetyl-CoA:acetyl-CoA C-acetyltransferase (EC 2.3.1.16, 2.3.1.9), encoded by LBJ_2862 or LBJ_2901.
- H(+) + CO(2) + reduced ferredoxin + acetyl-CoA(4-) <=> CoA + oxidized ferredoxin + pyruvate in the intracellular. pyruvate:ferredoxin 2-oxidoreductase (CoA-acetylating) (EC 1.2.7.-, 1.2.7.1), encoded by LBJ_1895 or LBJ_1966 or LBJ_1967 or LBJ_1968 or LBJ_2037 or LBJ_2124.
- 2 H(+) + CO(2) + 2 reduced ferredoxin + succinyl-CoA(5-) <=> CoA + 2 oxidized ferredoxin + 2-oxoglutarate in the intracellular. 2-oxoglutarate:ferredoxin oxidoreductase (decarboxylating) (EC 1.2.7.3), encoded by LBJ_1895 or LBJ_2037 or LBJ_2123 or LBJ_2124 or LBJ_2125.
- H2O + pyruvate + ATP <=> 2 H(+) + AMP + phosphoenolpyruvate + phosphate in the intracellular. ATP:pyruvate,water phosphotransferase (EC 2.7.9.2), encoded by LBJ_2288 or LBJ_4253.
- H(+) + oxaloacetate + phosphate <=> CO(2) + H2O + phosphoenolpyruvate in the intracellular. phosphate:oxaloacetate carboxy-lyase (adding phosphate;phosphoenolpyruvate-forming) (EC 4.1.1.31), encoded by LBJ_2789.
- H2O + crotonoyl-CoA(4-) <=> (S)-3-hydroxybutanoyl-CoA(4-) in the intracellular. (S)-3-Hydroxybutanoyl-CoA hydro-lyase (EC 4.2.1.-, 4.2.1.116, 4.2.1.17, 4.2.1.55), encoded by LBJ_0289 or LBJ_0888.
- succinyl-CoA(5-) <=> (R)-methylmalonyl-CoA(5-) in the intracellular. (R)-Methylmalonyl-CoA CoA-carbonylmutase (EC 5.4.99.2), encoded by LBJ_2060 or LBJ_4126 or LBJ_4127.
- H2O + acryloyl-CoA(4-) <=> 3-hydroxypropanoyl-CoA(4-) in the intracellular. 3-Hydroxypropionyl-CoA hydro-lyase (EC 4.2.1.116, 4.2.1.17), encoded by LBJ_0289.
- H2O + mesaconyl-C1-CoA <=> (2R,3S)-β-methylmalyl-CoA in the intracellular. R05076, encoded by LBJ_1640.

Subsystem: Carbon fixation pathways in prokaryotes